NL_bin_18_pep (JianfengLiu1/Biohydrogen_GEMs_iMeta): genome-scale metabolic model of an organism or community that the file does not name
File NL_bin_18_pep.xml in the GitHub repository JianfengLiu1/Biohydrogen_GEMs_iMeta.

The model has 1069 reactions, 755 metabolites and 402 genes. Metabolites by compartment: cytosol 545, extracellular space 131, periplasm 79.
The model file names no subsystems; reactions are grouped by the subsystem or pathway that their identifiers have in BiGG, VMH, KEGG or MetaCyc, so a group may be only a fragment of its pathway.

Subsystems (reactions, genes):
- Reactions with no subsystem: 134, 7
- Transport: 84, 45
- Cofactor and Prosthetic Group Biosynthesis: 70, 44
- Nucleotide Salvage Pathway: 68, 35
- Transport, Inner Membrane: 57, 25
- Alternate Carbon Metabolism: 48, 32
- Membrane Lipid Metabolism: 31, 8
- Amino Acid Metabolism: 31, 8
- Cell Envelope Biosynthesis: 27, 17
- Glycerophospholipid metabolism: 26, 6
- Arginine and proline metabolism: 25, 19
- Transport, extracellular: 22, 9
- Transport, Outer Membrane Porin: 22, 2
- Purine and Pyrimidine Biosynthesis: 21, 20
- Tyrosine, Tryptophan, and Phenylalanine Metabolism: 18, 18
- Transport, Outer Membrane: 14, 5
- Valine, leucine, and isoleucine metabolism: 14, 11
- Inorganic Ion Transport and Metabolism: 14, 8
- Methionine Metabolism: 13, 4
- Transport, solvent extrusion: 13, 5
- Glycolysis / Gluconeogenesis: 12, 14
- Folate Metabolism: 12, 14
- Glycine and Serine Metabolism: 11, 10
- Threonine and Lysine Metabolism: 11, 13
- Murein Recycling: 10, 4
- Purine metabolism: 10, 6
- ATP-driven transport: 10, 8
- Oxidative Phosphorylation: 10, 9
- Pyruvate metabolism: 9, 11
- Histidine metabolism: 9, 8
- Cofactor and Prosthetic Group Metabolism: 8, 4
- Lipids: 8, 5
- Murein Biosynthesis: 8, 5
- Valine, leucine and isoleucine degradation: 7, 3
- Pentose phosphate pathway: 7, 5
- Glutamate metabolism: 7, 9
- Amino acids and related molecules: 7, 4
- Citric Acid Cycle: 6, 7
- Pyrimidine metabolism: 6, 5
- Metabolite Repair: 6, 1
- Butanoate metabolism: 5, 2
- Fatty Acid Degradation: 5, 2
- Nucleotide Metabolism: 5, 4
- Lysine biosynthesis: 4, 2
- Alanine and Aspartate Metabolism: 4, 5
- Cysteine Metabolism: 4, 8
- Heavy Metal Tolerance: 4, 1
- Secondary transporters: 4, 3
- Anaplerotic Reactions: 4, 3
- Exchange and demand reactions: 3, 0
- Central Metabolism: 3, 3
- Lipid Metabolism: 3, 0
- Transport of unknown mechanism: 3, 0
- Folate biosynthesis: 3, 1
- Pyrimidine catabolism: 3, 2
- Fatty acid activation: 3, 1
- Fatty Acid Metabolism: 3, 0
- Fatty acid synthesis: 3, 5
- Phosphate and sulfur: 3, 0
- Redox Metabolism: 3, 1
- Glyoxylate and dicarboxylate metabolism: 3, 2
- Carbohydrate Metabolism: 3, 1
- PHAs Metabolism: 2, 0
- Stickland Reaction: 2, 1
- Aromatic Compound degradation: 2, 0
- Riboflavin metabolism: 2, 2
- Polyprenyl Metabolism: 2, 1
- Fructose and mannose metabolism: 2, 2
- Glycine, serine and threonine metabolism: 2, 5
- Nitrogen metabolism: 2, 2
- Glyoxylate Metabolism: 2, 1
- Terpenoid backbone biosynthesis: 2, 3
- Channel-type facilitator: 2, 3
- Biomass and maintenance functions: 2, 2
- TCA cycle: 2, 4
- Inorganic polyphosphates metabolism: 2, 1
- Thiamine metabolism: 2, 0
- Aminosugar metabolism: 2, 1
- 1 2 Propanediol Catabolism: 1, 0
- Alternate Carbon: 1, 1
- Pantothenate and CoA biosynthesis: 1, 1
- Aminosugars metabolism: 1, 1
- Alternate Carbon, Butanediol Metabolism: 1, 2
- Nucleotides: 1, 1
- IMP Biosynthesis: 1, 1
- Carbohydrates and related molecules: 1, 0
- Phenylalanine, tyrosine and tryptophan biosynthesis: 1, 2
- Alternate Carbon, Ascorbate and Aldarate Metabolism: 1, 0
- Energy Metabolism: 1, 1
- Iron uptake and metabolism: 1, 0
- Membrane bioenergetics: 1, 1
- PEP-dependent transporter: 1, 0
- One carbon pool by folate: 1, 2
- Vitamin B12 and protoheme metabolism: 1, 1
- Glycerolipid metabolism: 1, 1
- Alternate Carbon and Nitrogen source, Dipeptide Metabolism: 1, 1
- Glutathione metabolism: 1, 0
- Hydrogen production: 1, 1
- Nitrite metabolism: 1, 1
- Cholesterol metabolism: 1, 0
- Fatty acid elongation: 1, 4
- Cysteine and methionine metabolism: 1, 1
- Methylglyoxal Metabolism: 1, 0
- Oxidoreduction of electron transfer metabolites: 1, 2
- NAD Metabolism: 1, 1
- Other: 1, 0
- Vitamin B6 metabolism: 1, 0
- Transport, ABC system: 1, 1
- Vitamins and Cofactor Biosynthesis: 1, 0
- Purine metabolism (De novo): 1, 1
- Cell Wall/Membrane/Envelope Metabolism: 1, 1

Biomass reaction Biomass reaction: 0.000223 10-Formyltetrahydrofolate + 0.513689 L-Alanine + 0.000223 S-Adenosyl-L-methionine + 0.295792 L-Arginine + 0.241055 L-Asparagine + 0.241055 L-Aspartate + 54.1248 ATP + 0.005205 Calcium + 0.005205 Chloride + 0.000576 Coenzyme A + 0.0001 Co2+ + 0.133508 CTP + 0.000709 Copper + 0.09158 L-Cysteine + 0.026166 DATP + 0.027017 DCTP + 0.027017 DGTP + 0.026166 DTTP + 0.000223 Flavin adenine dinucleotide oxidized + 0.006715 Fe2+ + 0.007808 Iron (Fe3+) + 0.26316 L-Glutamine + 0.26316 L-Glutamate + 0.612638 Glycine + 0.215096 GTP + 48.6015 H2O + 0.094738 L-Histidine + 0.290529 L-Isoleucine + 0.195193 Potassium + 0.450531 L-Leucine + 0.343161 L-Lysine + 0.153686 L-Methionine + 0.008675 Magnesium + 0.000223 5,10-Methylenetetrahydrofolate + 0.000691 Manganese + 0.0001 Menaquinol 8 + 0.001831 Nicotinamide adenine dinucleotide + 0.000447 Nicotinamide adenine dinucleotide phosphate + 0.185265 L-Phenylalanine + 0.221055 L-Proline + 0.000223 Pyridoxal 5'-phosphate + 0.000223 Riboflavin C17H20N4O6 + 0.215792 L-Serine + 0.004338 Sulfate + 0.000223 5,6,7,8-Tetrahydrofolate + 0.000223 Thiamine diphosphate + 0.253687 L-Threonine + 0.056843 L-Tryptophan + 0.137896 L-Tyrosine + 0.1 Undecaprenyl-diphospho-N-acetylmuramoyl-(N-acetylglucosamine)-L-ala-D-glu-meso-2,6-diaminopimeloyl-D-ala-D-ala + 0.144104 UTP + 0.423162 L-Valine + 0.000341 Zinc => 53.95 ADP + 53.95 H+ + 53.9457 Phosphate + 0.773903 Diphosphate